P1_B3 (Mvgnu/glyclact): Metabolite Repair
Organism: an organism or community that the file does not name
6 reactions and 1 gene.
The model file names no subsystems; reactions are grouped by the subsystem or pathway that their identifiers have in BiGG, VMH, KEGG or MetaCyc, so a group may be only a fragment of its pathway.

reaction | equation | compartment | EC | gene rule | PMID
NADHHR: NADH hydratase | H2O + NADH -> (R)-NADHX | cytosol | - | none (spontaneous) | -
NADHXE: NADHX epimerase | Adenosine 5'-(3-{5-[(2S)-5-carbamoyl-2-hydroxy-3,4-dihydropyridin-1-yl]-5-deoxy-?-D-ribofuranosyl} dihydrogen diphosphate) <-> (R)-NADHX | cytosol | - | BBFJKGGH_01504 | -
NADHXD: NADHX dehydratase | ADP + Adenosine 5'-(3-{5-[(2S)-5-carbamoyl-2-hydroxy-3,4-dihydropyridin-1-yl]-5-deoxy-?-D-ribofuranosyl} dihydrogen diphosphate) -> AMP + H+ + NADH + Phosphate | cytosol | - | BBFJKGGH_01504 | -
NADPHHR: NADPH hydratase | H2O + NADPH -> (R)-NADPHX | cytosol | - | none (spontaneous) | -
NADPHXE: NADPHX epimerase | (R)-NADPHX <-> (S)-NADPHX | cytosol | - | BBFJKGGH_01504 | -
NADPHXD: NADPHX dehydratase | ADP + (S)-NADPHX -> AMP + H+ + NADPH + Phosphate | cytosol | - | BBFJKGGH_01504 | -